One subsystem of EMBL GEMs Bacillus pseudofirmus OF4, a genome-scale metabolic model of Bacillus pseudofirmus OF4: 6 reactions and 5 genes.
The model file names no subsystems; reactions are grouped by the subsystem or pathway that their identifiers have in BiGG, VMH, KEGG or MetaCyc, so a group may be only a fragment of its pathway.

- L-Lysine + O2 -> CO2 + H+ + H2O + 5-Aminopentanamide in the cytosol. Lysine oxygenase (EC 1.13.12.2), encoded by WP_012960193.1.
- H2O + 5-Aminopentanamide -> 5-Aminopentanoate + Ammonia in the cytosol. APENTAMAH (EC 3.5.1.30), encoded by WP_012957858.1.
- 2-Oxoglutarate + 5-Aminopentanoate <-> L-Glutamate + 5-Oxopentanoate in the cytosol. 5-aminopentanoate:2-oxoglutarate aminotransferase (EC 2.6.1.48), encoded by WP_012957464.1.
- H2O + NAD+ + 5-Oxopentanoate -> 2 H+ + NADH + Glutarate in the cytosol. Glutarate-semialdehyde:NAD+ oxidoreductase (EC 1.2.1.20), encoded by WP_012957617.1 or WP_012960443.1.
- ATP + CoA + Glutarate -> ADP + Phosphate + Glutaryl-CoA in the cytosol. Glutaryl-CoA synthetase (EC 6.2.1.6), no gene assigned.
- FAD + H+ + Glutaryl-CoA -> Crotonoyl-CoA + CO2 + FADH2 in the cytosol. Glutaryl-CoA dehydrogenase (citosol) (EC 1.3.99.7), no gene assigned.

Subsystem: Lysine metabolism